One subsystem of AGORA2 Acinetobacter radioresistens TG02010, a genome-scale metabolic model of Acinetobacter radioresistens TG02010, version 2.01: 60 reactions and 45 genes.

1. Adenylate Kinase, EC 2.7.4.3
   AMP + ATP ⇌ 2 ADP  (cytosol)
   Genes: 1221310.3.945_17.peg

2. Adentylate Kinase (GTP), EC 2.7.4.10, 2.7.4.4
   AMP + GTP ⇌ ADP + GDP  (cytosol)
   Genes: 1221310.3.945_17.peg

3. Adenylate Cyclase, EC 4.6.1.1
   ATP → 3,5-cyclic AMP(1-) + Diphosphate  (cytosol)
   Genes: (B802_RS0112855 or B802_RS0109530) or (B802_RS0112855 or B802_RS0109530)

4. 3, 5-Cyclic-Nucleotide Phosphodiesterase, EC 3.1.4.17, 3.1.4.53
   3,5-cyclic AMP(1-) + H2O → AMP + H+  (cytosol)
   Genes: B802_RS0102205 or WP_005025059.1

5. Adenosine Kinase, EC 2.7.1.20, 2.7.1.74
   Adenosine + ATP → ADP + AMP + H+  (cytosol)
   Genes: B802_RS0102535 or coaE [WP_005016991.1]

6. ADPribose Diphosphatase, EC 3.6.1.13
   ADPribose + H2O → AMP + 2 H+ + alpha-D-Ribose 5-phosphate  (cytosol)
   Genes: B802_RS0102210 or WP_005406638.1

7. Adenylosuccinate Synthase, EC 6.3.4.4
   L-aspartate + GTP + IMP → N6-(1,2-Dicarboxyethyl)-AMP + GDP + 2 H+ + phosphate  (cytosol)
   Genes: 1221310.3.2776.peg

8. Ap4A hydrolase, EC 3.6.1.41
   P(1),P(4)-bis(5-adenosyl) tetraphosphate(4-) + H2O → 2 ADP + 2 H+  (cytosol)
   Genes: B802_RS0112575

9. 3, 5-Bisphosphate Nucleotidase, EC 3.1.3.7, 3.1.3.97
   H2O + adenosine 3,5-bismonophosphate(4-) → AMP + phosphate  (cytosol)
   Genes: B802_RS0109575

10. 3,5-Cyclic-nucleotide 5-nucleotidohydrolase
   3,5-Cyclic nucleotide + H2O ⇌ Nucleoside 5-phosphate  (cytosol)
   Genes: B802_RS0102205 or WP_005025059.1

11. Cytidylate Kinase (CMP), EC 2.7.4.14, 2.7.4.25
   ATP + CMP ⇌ ADP + CDP  (cytosol)
   Genes: B802_RS0109980 or WP_005025592.1

12. adenylate kinase (CTP)
   AMP + CTP ⇌ ADP + CDP  (cytosol)
   Genes: 1221310.3.945_17.peg

13. Nucleoside-Diphosphate Kinase (ATP:CDP), EC 2.7.4.6
   ATP + CDP ⇌ ADP + CTP  (cytosol)
   Genes: B802_RS0103450 or ndk [WP_005016515.1]

14. dCTP deaminase, EC 3.5.4.13
   CTP + H2O + H+ → Ammonium + UTP  (cytosol)
   Genes: B802_RS0107215 or WP_005018739.1

15. CTP Synthase (NH3), EC 6.3.4.2
   ATP + Ammonium + UTP → ADP + CTP + 2 H+ + phosphate  (cytosol)
   Genes: B802_RS0100960 or (B802_RS0105075 or WP_005027172.1)

16. Nucleoside-Diphosphate Kinase (ATP:UDP), EC 2.7.4.6
   ATP + UDP ⇌ ADP + UTP  (cytosol)
   Genes: 1221310.3.673_16.peg

17. Uridine triphosphate:AMP phosphotransferase, EC 2.7.4.10
   AMP + UTP ⇌ ADP + UDP  (cytosol)
   Genes: 1221310.3.945_17.peg

18. Ribonucleoside-Diphosphate Reductase (CDP), EC 1.17.4.1
   CDP + Reduced thioredoxin → dCDP + H2O + Oxidized thioredoxin  (cytosol)
   Genes: B802_RS0107415 or B802_RS0107405

19. adenylate kinase (dCTP)
   AMP + dCTP ⇌ ADP + dCDP  (cytosol)
   Genes: 1221310.3.945_17.peg

20. Cytidylate Kinase (dCMP), EC 2.7.4.13, 2.7.4.14, 2.7.4.25
   ATP + dCMP ⇌ ADP + dCDP  (cytosol)
   Genes: B802_RS0109980 or WP_005025592.1

21. Nucleoside-Diphosphate Kinase (ATP:dCDP), EC 2.7.4.6
   ATP + dCDP ⇌ ADP + dCTP  (cytosol)
   Genes: B802_RS0103450 or ndk [WP_005016515.1]

22. dCTP deaminase, EC 3.5.4.13
   dCTP + H2O + H+ → dUTP + Ammonium  (cytosol)
   Genes: WP_005018739.1 or B802_RS0107215

23. adenylate kinase (dUTP)
   AMP + dUTP ⇌ ADP + dUDP  (cytosol)
   Genes: 1221310.3.945_17.peg

24. Nucleoside-Diphosphate Kinase (ATP:dUDP), EC 2.7.4.6
   ATP + dUDP ⇌ ADP + dUTP  (cytosol)
   Genes: B802_RS0103450 or ndk [WP_005016515.1]

25. ATP:dUMP Phosphotransferase, EC 3.2.1.18
   ATP + dUMP ⇌ ADP + dUDP  (cytosol)
   Genes: (B802_RS0105780 or WP_005018152.1) or WP_005027015.1

26. Deoxyadenosine Deaminase, EC 3.5.4.4
   2-deoxyadenosine + H2O + H+ → Deoxyinosine + Ammonium  (cytosol)
   Genes: B802_RS0114460 or WP_017401282.1

27. Deoxyguanylate Kinase (dGMP:ATP), EC 2.7.4.12, 2.7.4.13, 2.7.4.8
   ATP + dGMP ⇌ ADP + dGDP  (cytosol)
   Genes: (B802_RS0105780 or WP_005018152.1) or WP_005023969.1 or (WP_005018152.1 or B802_RS0105780)

28. adenylate kinase (dGTP)
   AMP + dGTP ⇌ ADP + dGDP  (cytosol)
   Genes: 1221310.3.945_17.peg

29. Nucleoside-Diphosphate Kinase (ATP:dGDP), EC 2.7.4.6
   ATP + dGDP ⇌ ADP + dGTP  (cytosol)
   Genes: B802_RS0103450 or ndk [WP_005016515.1]

30. Nucleoside triphosphate tripolyhydrolase, EC 3.1.5.1
   dGTP + H2O → Deoxyguanosine + triphosphate(5-)  (cytosol)
   Genes: B802_RS0105465 or DOM24_RS09470 [WP_005019325.1]

31. adenylate kinase (Inorganic triphosphate), EC 2.7.4.3
   AMP + triphosphate(5-) ⇌ ADP + Diphosphate  (cytosol)
   Genes: adk [WP_005019114.1] or B802_RS0104830

32. Deoxyuridine Phosphorylase, EC 2.4.2.1, 2.4.2.2, 2.4.2.3, 2.4.2.4
   Deoxyuridine + phosphate ⇌ 2-Deoxy-D-ribose 1-phosphate + uracil  (cytosol)
   Genes: B802_RS0112175

33. IMP Dehydrogenase, EC 1.1.1.205
   H2O + IMP + NAD+ → H+ + NADH + Xanthosine 5-phosphate  (cytosol)
   Genes: 1221310.3.1204_19.peg or 1221310.3.2811_19.peg

34. GMP Synthase, EC 6.3.5.2
   ATP + L-glutamine + H2O + Xanthosine 5-phosphate → AMP + L-glutamate + GMP + 2 H+ + Diphosphate  (cytosol)
   Genes: 1221310.3.111_17.peg

35. Guanylate Kinase (GMP:ATP), EC 2.7.4.8
   ATP + GMP ⇌ ADP + GDP  (cytosol)
   Genes: (B802_RS0105780 or WP_005018152.1) or (WP_005018152.1 or B802_RS0105780)

36. guanylate kinase (GMPdATP), EC 2.7.4.8
   dATP + GMP ⇌ dADP + GDP  (cytosol)
   Genes: B802_RS0105780 or WP_005018152.1

37. adenylate kinase (dATP)
   AMP + dATP ⇌ ADP + dADP  (cytosol)
   Genes: 1221310.3.945_17.peg

38. Nucleoside-Diphosphate Kinase (ATP:dADP), EC 2.7.4.6
   ATP + dADP ⇌ ADP + dATP  (cytosol)
   Genes: B802_RS0103450 or ndk [WP_005016515.1]

39. ATP:AMP Phosphotransferase Ec:2.7.4.11
   ATP + dAMP(2-) ⇌ ADP + dADP  (cytosol)
   Genes: adk [WP_005019114.1] or B802_RS0104830

40. Inosine hydrolase, EC 3.2.2.8
   H2O + Inosine → Hypoxanthine + D-ribose  (cytosol)
   Genes: WP_005406844.1

41. Nucleoside-Diphosphate Kinase (ATP:GDP), EC 2.7.4.6
   ATP + GDP ⇌ ADP + GTP  (cytosol)
   Genes: B802_RS0103450 or ndk [WP_005016515.1]

42. Nucleoside-Diphosphate Kinase (ATP:DIDP), EC 2.7.4.6
   ATP + dIDP ⇌ ADP + dITP(4-)  (cytosol)
   Genes: ndk [WP_005016515.1]

43. ATP:nucleoside-phosphate phosphotransferase
   ATP + Nucleoside phosphate ⇌ ADP + Nucleoside diphosphate  (cytosol)
   Genes: WP_005018152.1 or B802_RS0105780

44. 3, 5-Cyclic-Nucleotide Phosphodiesterase, EC 3.1.4.17, 3.1.4.35
   3,5-cyclic GMP(1-) + H2O → GMP + H+  (cytosol)
   Genes: WP_005025059.1 or B802_RS0102205

45. guanosine-3,5-bis(diphosphate) 3-diphosphatase, EC 3.1.7.2
   H2O + Guanosine 3,5-bis(diphosphate) → GDP + Diphosphate  (cytosol)
   Genes: B802_RS0105770

46. Purine-Nucleoside Phosphorylase (Adenosine), EC 2.4.2.1
   Adenosine + phosphate ⇌ Adenine + alpha-D-Ribose 1-phosphate  (cytosol)
   Genes: B802_RS0112175

47. Purine-Nucleoside Phosphorylase (Xanthosine), EC 2.4.2.-, 2.4.2.1
   phosphate + xanthosine ⇌ alpha-D-Ribose 1-phosphate + Xanthine  (cytosol)
   Genes: B802_RS0112175

48. Ribonucleoside-Diphosphate Reductase (ADP), EC 1.17.4.1
   ADP + Reduced thioredoxin → dADP + H2O + Oxidized thioredoxin  (cytosol)
   Genes: B802_RS0107415 or B802_RS0107405

49. Ribonucleoside-Diphosphate Reductase (GDP), EC 1.17.4.1
   GDP + Reduced thioredoxin → dGDP + H2O + Oxidized thioredoxin  (cytosol)
   Genes: B802_RS0107415 or B802_RS0107405

50. Ribonucleoside-Diphosphate Reductase (UDP), EC 1.17.4.1
   Reduced thioredoxin + UDP → dUDP + H2O + Oxidized thioredoxin  (cytosol)
   Genes: B802_RS0107415 or B802_RS0107405

51. Sulfate Adenylyltransferase, EC 2.7.7.4
   ATP + H+ + sulfate → 5-adenylyl sulfate(2-) + Diphosphate  (cytosol)
   Genes: 1221310.3.927_10.peg or 1221310.3.928_9.peg

52. Adenylyl-Sulfate Kinase, EC 2.7.1.25
   5-adenylyl sulfate(2-) + ATP → ADP + H+ + Phosphoadenosine phosphosulfate  (cytosol)
   Genes: 1221310.3.928_9.peg

53. Thymidylate Synthase, EC 2.1.1.45
   dUMP + 5,10-Methylenetetrahydrofolate → 7,8-Dihydrofolate + dTMP  (cytosol)
   Genes: 1221310.3.635_20.peg

54. DTMP Kinase, EC 2.7.4.12, 2.7.4.13, 2.7.4.9
   ATP + dTMP → ADP + dTDP  (cytosol)
   Genes: B802_RS0105575 or WP_005023969.1 or WP_005027015.1

55. adenylate kinase (dTTP)
   AMP + dTTP ⇌ ADP + dTDP  (cytosol)
   Genes: 1221310.3.945_17.peg

56. Nucleoside-Diphosphate Kinase (ATP:dTDP), EC 2.7.4.6
   ATP + dTDP ⇌ ADP + dTTP  (cytosol)
   Genes: B802_RS0103450 or ndk [WP_005016515.1]

57. UMP Kinase, EC 2.7.4.14, 2.7.4.22, 2.7.4.4
   ATP + UMP ⇌ ADP + UDP  (cytosol)
   Genes: (B802_RS0104830 or adk [WP_005019114.1]) or (WP_005018152.1 or B802_RS0105780)

58. Guanosine Aminohydrolase, EC 3.5.4.15
   Guanosine + H2O + H+ ⇌ Ammonium + xanthosine  (cytosol)
   Genes: B802_RS0102640

59. ITPcytidine 5-phosphotransferase, EC 2.7.4.14
   Cytidine + ITP(3-) → CMP + H+ + IDP(3-)  (cytosol)
   Genes: WP_005025592.1 or B802_RS0109980

60. Nucleoside-Diphosphate Kinase (ATP:IDP), EC 2.7.4.6
   ATP + IDP(3-) ⇌ ADP + ITP(3-)  (cytosol)
   Genes: B802_RS0103450 or ndk [WP_005016515.1]

Genes: 1221310.3.945_17.peg, adk, B802_RS0104830, B802_RS0112855, B802_RS0109530, B802_RS0102535, coaE, B802_RS0102210, WP_005406638.1, 1221310.3.928_9.peg, 1221310.3.2776.peg, B802_RS0112575, B802_RS0109575, B802_RS0102205, WP_005025059.1, B802_RS0100960, B802_RS0105075, WP_005027172.1, WP_005025592.1, B802_RS0109980, B802_RS0114460, WP_017401282.1, WP_005018739.1, B802_RS0107215, B802_RS0105780, WP_005018152.1, WP_005023969.1, B802_RS0105575, WP_005027015.1, B802_RS0112175, 1221310.3.111_17.peg, 1221310.3.1204_19.peg, 1221310.3.2811_19.peg, WP_005406844.1, B802_RS0103450, ndk, 1221310.3.673_16.peg, B802_RS0105465, DOM24_RS09470, B802_RS0105770, B802_RS0107415, B802_RS0107405, 1221310.3.927_10.peg, 1221310.3.635_20.peg, B802_RS0102640

Subsystem: Nucleotide interconversion